model (segrelab/GEM-atcc27126): Benzoate degradation
Organism: an organism or community that the file does not name
3 reactions and 5 genes.
The model file names no subsystems; reactions are grouped by the subsystem or pathway that their identifiers have in BiGG, VMH, KEGG or MetaCyc, so a group may be only a fragment of its pathway.

1. 4-Carboxymethylbut-3-en-4-olide enol-lactonohydrolase (rxn02144_c0), EC 3.1.1.24
   H2O + 3-oxoadipate-enol-lactone -> H+ + 3-Oxoadipate  (cytosol)
   Genes: MASE_RS18275 and MASE_RS01135

2. Succinyl-CoA:3-oxoadipate CoA-transferase (rxn02143_c0), EC 2.8.3.6
   5 H+ + Succinyl-CoA + 3-Oxoadipate <-> Succinate + 3-Oxoadipyl-CoA  (cytosol)
   Genes: MASE_RS09480 and MASE_RS09475

3. Glutaconyl-1-CoA carboxy-lyase (rxn02169_c0), EC 7.2.4.5, 4.1.1.70
   2 H+ -> CO2 + Crotonyl-CoA  (cytosol)
   Genes: MASE_RS07615